Reactions with no subsystem in an organism or community that the file does not name (part 18 of 106)
Subsystem of modelKMX_Glucoseoxidase (edkerk/pcSecYeastSpecies), a genome-scale metabolic model of an organism or community that the file does not name. It holds 17130 reactions and 738 genes.

3517. KLMA 10498 M9 ERADM2 sec Cue1p Ubc6p Ubc7p Doa10p complex
   KLMA_10498_M9_misf_G4 -> KLMA_10498_M9_misf_G5  (endoplasmic reticulum)

3518. KLMA_10498_degradation_misfolding_c
   KLMA 10498 misfolding -> KLMA 10498 subunit  (cytoplasm)

3519. r_KLMA_10498_subunit_degradation
   691 ATP + 691 H2O + KLMA 10498 subunit -> 691 H+ + 691 ADP + 691 phosphate + 26 L-glycine + 42 L-serine + 36 L-glutamate + 24 L-glutamine + 31 L-aspartate + 42 L-alanine + 22 L-asparagine + 21 L-arginine + 24 L-threonine + 9 L-cysteine + 5 L-tryptophan + 8 L-methionine + 47 L-leucine + 43 L-valine + 36 L-isoleucine + 32 L-lysine + 21 L-proline + 14 L-histidine + 25 L-phenylalanine + 25 L-tyrosine  (cytoplasm)

3520. KLMA 10498 M9 cycle accumulation
   KLMA_10498_M9_misf -> KLMA_10498_M9_misf2  (endoplasmic reticulum)

3521. KLMA 10498 M8 GLNG Golgi N linked glycosylation I sec Och1p complex
   3 GDP-alpha-D-mannose[Golgi] + KLMA 10498 M8[Golgi] -> 3 GDP[Golgi] + KLMA 10498 M8 GNG G1[Golgi]  (Golgi)

3522. KLMA 10498 M8 GLNG Golgi N linked glycosylation II sec MPOLI complex
   3 GDP-alpha-D-mannose[Golgi] + KLMA 10498 M8 GNG G1[Golgi] -> 3 GDP[Golgi] + KLMA 10498 M8 GNG G2[Golgi]  (Golgi)

3523. KLMA 10498 M8 GLNG Golgi N linked glycosylation III sec MPoLII complex
   23.4 GDP-alpha-D-mannose[Golgi] + KLMA 10498 M8 GNG G2[Golgi] -> 23.4 GDP[Golgi] + KLMA 10498 M8 GNG G3[Golgi]  (Golgi)

3524. KLMA 10498 M8 GLNG Golgi N linked glycosylation II sec Mnn1p Mnn2p Mnn5p complex
   3 GDP-alpha-D-mannose[Golgi] + KLMA 10498 M8 GNG G3[Golgi] -> 3 GDP[Golgi] + KLMA 10498 M8 GNG G4[Golgi]  (Golgi)

3525. KLMA_10498_M8_GNG_G4 Mature
   KLMA 10498 M8 GNG G4[Golgi] -> KLMA 10498 M8 GNG G4 mature[Golgi]  (Golgi)

3526. KLMA_10498_M8_GNG_G4_mature_GLER3_final demand
   KLMA_10498_mature -> KLMA_10498_folding  (endoplasmic reticulum)

3527. KLMA_10506_ERAD2B
   KLMA_10506_misf -> KLMA_10506_misf_G1  (endoplasmic reticulum)

3528. KLMA_10506_ER no real function3
   KLMA_10506_misf_G1 -> KLMA_10506_misf_G2  (endoplasmic reticulum)

3529. KLMA_10506_ER no real function4
   KLMA_10506_misf_G2 -> KLMA_10506_misf_G3  (endoplasmic reticulum)

3530. KLMA 10506 GPImisfoldII
   KLMA_10506_misf_G3 -> KLMA_10506_misf_G4  (endoplasmic reticulum)

3531. KLMA_10506_Survaliancecplx formation of misfoled protein_Yos9p_Hrd3p_Hrd1p_Usa1p_Der1p
   KLMA_10506_misf_G4 -> KLMA_10506_misf_G5  (endoplasmic reticulum)

3532. KLMA 10506 ERAD sec Dsk2p Rad23p Uba1p complex
   KLMA 10506 misf G6 -> KLMA 10506 misfolding  (cytoplasm)

3533. KLMA_10506_degradation_misfolding_c
   KLMA 10506 misfolding -> KLMA 10506 subunit  (cytoplasm)

3534. r_KLMA_10506_subunit_degradation
   920 ATP + 920 H2O + KLMA 10506 subunit -> 920 H+ + 920 ADP + 920 phosphate + 43 L-glycine + 54 L-serine + 37 L-glutamate + 30 L-glutamine + 28 L-aspartate + 50 L-alanine + 34 L-asparagine + 37 L-arginine + 43 L-threonine + 3 L-cysteine + 7 L-tryptophan + 21 L-methionine + 80 L-leucine + 47 L-valine + 52 L-isoleucine + 49 L-lysine + 29 L-proline + 12 L-histidine + 38 L-phenylalanine + 15 L-tyrosine  (cytoplasm)

3535. KLMA_10506_cycle_accumulation
   KLMA_10506_misf -> KLMA_10506_misf2  (endoplasmic reticulum)

3536. KLMA_10506 Mature
   KLMA_10506[Golgi] -> KLMA 10506 mature[Golgi]  (Golgi)

3537. KLMA 10508 M9 ERAD2B
   KLMA_10508_M9_misf -> KLMA_10508_M9_misf_G1  (endoplasmic reticulum)

3538. KLMA 10508 M9 GPImisfoldII
   KLMA_10508_M9_misf_G3 -> KLMA_10508_M9_misf_G4  (endoplasmic reticulum)

3539. KLMA_10508_M9_Survaliancecplx formation of misfoled protein_Yos9p_Hrd3p_Hrd1p_Usa1p_Der1p
   KLMA_10508_M9_misf_G4 -> KLMA_10508_M9_misf_G5  (endoplasmic reticulum)

3540. KLMA_10508_degradation_misfolding_c
   KLMA 10508 misfolding -> KLMA 10508 subunit  (cytoplasm)

3541. r_KLMA_10508_subunit_degradation
   737 ATP + 737 H2O + KLMA 10508 subunit -> 737 H+ + 737 ADP + 737 phosphate + 28 L-glycine + 41 L-serine + 34 L-glutamate + 17 L-glutamine + 29 L-aspartate + 28 L-alanine + 33 L-asparagine + 37 L-arginine + 35 L-threonine + 11 L-cysteine + 8 L-tryptophan + 14 L-methionine + 65 L-leucine + 40 L-valine + 41 L-isoleucine + 26 L-lysine + 20 L-proline + 11 L-histidine + 26 L-phenylalanine + 24 L-tyrosine  (cytoplasm)

3542. KLMA 10508 M9 cycle accumulation
   KLMA_10508_M9_misf -> KLMA_10508_M9_misf2  (endoplasmic reticulum)

3543. KLMA 10508 M8 GLNG Golgi N linked glycosylation I sec Och1p complex
   GDP-alpha-D-mannose[Golgi] + KLMA 10508 M8[Golgi] -> GDP[Golgi] + KLMA 10508 M8 GNG G1[Golgi]  (Golgi)

3544. KLMA 10508 M8 GLNG Golgi N linked glycosylation II sec MPOLI complex
   GDP-alpha-D-mannose[Golgi] + KLMA 10508 M8 GNG G1[Golgi] -> GDP[Golgi] + KLMA 10508 M8 GNG G2[Golgi]  (Golgi)

3545. KLMA 10508 M8 GLNG Golgi N linked glycosylation III sec MPoLII complex
   7.8 GDP-alpha-D-mannose[Golgi] + KLMA 10508 M8 GNG G2[Golgi] -> 7.8 GDP[Golgi] + KLMA 10508 M8 GNG G3[Golgi]  (Golgi)

3546. KLMA 10508 M8 GLNG Golgi N linked glycosylation II sec Mnn1p Mnn2p Mnn5p complex
   GDP-alpha-D-mannose[Golgi] + KLMA 10508 M8 GNG G3[Golgi] -> GDP[Golgi] + KLMA 10508 M8 GNG G4[Golgi]  (Golgi)

3547. KLMA_10508_M8_GNG_G4 Mature
   KLMA 10508 M8 GNG G4[Golgi] -> KLMA 10508 M8 GNG G4 mature[Golgi]  (Golgi)

3548. KLMA_10508_M8_GNG_G4_mature_GLER3_final demand
   KLMA_10508_mature -> KLMA_10508_folding  (endoplasmic reticulum)

3549. KLMA 10516 M9 ERAD2B
   KLMA_10516_M9_misf -> KLMA_10516_M9_misf_G1  (endoplasmic reticulum)

3550. KLMA 10516 M9 GPImisfoldII
   KLMA_10516_M9_misf_G3 -> KLMA_10516_M9_misf_G4  (endoplasmic reticulum)

3551. KLMA_10516_M9_Survaliancecplx formation of misfoled protein_Yos9p_Hrd3p_Hrd1p_Usa1p_Der1p
   KLMA_10516_M9_misf_G4 -> KLMA_10516_M9_misf_G5  (endoplasmic reticulum)

3552. KLMA_10516_degradation_misfolding_c
   KLMA 10516 misfolding -> KLMA 10516 subunit  (cytoplasm)

3553. r_KLMA_10516_subunit_degradation
   436 ATP + 436 H2O + KLMA 10516 subunit -> 436 H+ + 436 ADP + 436 phosphate + 47 L-glycine + 37 L-serine + 6 L-glutamate + 7 L-glutamine + 26 L-aspartate + 13 L-alanine + 28 L-asparagine + 5 L-arginine + 28 L-threonine + 8 L-cysteine + 5 L-tryptophan + 2 L-methionine + 17 L-leucine + 37 L-valine + 20 L-isoleucine + 21 L-lysine + 7 L-proline + 6 L-histidine + 10 L-phenylalanine + 7 L-tyrosine  (cytoplasm)

3554. KLMA 10516 M9 cycle accumulation
   KLMA_10516_M9_misf -> KLMA_10516_M9_misf2  (endoplasmic reticulum)

3555. KLMA 10516 M8 GLNG Golgi N linked glycosylation I sec Och1p complex
   GDP-alpha-D-mannose[Golgi] + KLMA 10516 M8[Golgi] -> GDP[Golgi] + KLMA 10516 M8 GNG G1[Golgi]  (Golgi)

3556. KLMA 10516 M8 GLNG Golgi N linked glycosylation II sec MPOLI complex
   GDP-alpha-D-mannose[Golgi] + KLMA 10516 M8 GNG G1[Golgi] -> GDP[Golgi] + KLMA 10516 M8 GNG G2[Golgi]  (Golgi)

3557. KLMA 10516 M8 GLNG Golgi N linked glycosylation III sec MPoLII complex
   7.8 GDP-alpha-D-mannose[Golgi] + KLMA 10516 M8 GNG G2[Golgi] -> 7.8 GDP[Golgi] + KLMA 10516 M8 GNG G3[Golgi]  (Golgi)

3558. KLMA 10516 M8 GLNG Golgi N linked glycosylation II sec Mnn1p Mnn2p Mnn5p complex
   GDP-alpha-D-mannose[Golgi] + KLMA 10516 M8 GNG G3[Golgi] -> GDP[Golgi] + KLMA 10516 M8 GNG G4[Golgi]  (Golgi)

3559. KLMA_10516_M8_GNG_G4 Mature
   KLMA 10516 M8 GNG G4[Golgi] -> KLMA 10516 M8 GNG G4 mature[Golgi]  (Golgi)

3560. KLMA 10518 OG M1 M9 ERAD2B
   KLMA_10518_OG_M1_M9_misf -> KLMA_10518_OG_M1_M9_misf_G1  (endoplasmic reticulum)

3561. KLMA 10518 OG M1 M9 GPImisfoldII
   KLMA_10518_OG_M1_M9_misf_G3 -> KLMA_10518_OG_M1_M9_misf_G4  (endoplasmic reticulum)

3562. KLMA_10518_OG_M1_M9_Survaliancecplx formation of misfoled protein_Yos9p_Hrd3p_Hrd1p_Usa1p_Der1p
   KLMA_10518_OG_M1_M9_misf_G4 -> KLMA_10518_OG_M1_M9_misf_G5  (endoplasmic reticulum)

3563. KLMA_10518_degradation_misfolding_c
   KLMA 10518 misfolding -> KLMA 10518 subunit  (cytoplasm)

3564. r_KLMA_10518_subunit_degradation
   700 ATP + 700 H2O + KLMA 10518 subunit -> 700 H+ + 700 ADP + 700 phosphate + 40 L-glycine + 54 L-serine + 17 L-glutamate + 17 L-glutamine + 41 L-aspartate + 27 L-alanine + 50 L-asparagine + 12 L-arginine + 39 L-threonine + L-cysteine + 15 L-tryptophan + 6 L-methionine + 33 L-leucine + 38 L-valine + 21 L-isoleucine + 23 L-lysine + 26 L-proline + 13 L-histidine + 36 L-phenylalanine + 31 L-tyrosine  (cytoplasm)

3565. KLMA 10518 OG M1 M9 cycle accumulation
   KLMA_10518_OG_M1_M9_misf -> KLMA_10518_OG_M1_M9_misf2  (endoplasmic reticulum)

3566. KLMA 10518 OG M1 M8 GLNG Golgi N linked glycosylation I sec Och1p complex
   12 GDP-alpha-D-mannose[Golgi] + KLMA 10518 OG M1 M8[Golgi] -> 12 GDP[Golgi] + KLMA 10518 OG M1 M8 GNG G1[Golgi]  (Golgi)

3567. KLMA 10518 OG M1 M8 GLNG Golgi N linked glycosylation II sec MPOLI complex
   12 GDP-alpha-D-mannose[Golgi] + KLMA 10518 OG M1 M8 GNG G1[Golgi] -> 12 GDP[Golgi] + KLMA 10518 OG M1 M8 GNG G2[Golgi]  (Golgi)

3568. KLMA 10518 OG M1 M8 GLNG Golgi N linked glycosylation III sec MPoLII complex
   93.6 GDP-alpha-D-mannose[Golgi] + KLMA 10518 OG M1 M8 GNG G2[Golgi] -> 93.6 GDP[Golgi] + KLMA 10518 OG M1 M8 GNG G3[Golgi]  (Golgi)

3569. KLMA 10518 OG M1 M8 GLNG Golgi N linked glycosylation II sec Mnn1p Mnn2p Mnn5p complex
   12 GDP-alpha-D-mannose[Golgi] + KLMA 10518 OG M1 M8 GNG G3[Golgi] -> 12 GDP[Golgi] + KLMA 10518 OG M1 M8 GNG G4[Golgi]  (Golgi)

3570. KLMA 10518 OG M1 M8 GNG G4 GLOG Golgi O linked manosylation I sec Kre2p ktr1p ktr3p complex
   3 GDP-alpha-D-mannose[Golgi] + KLMA 10518 OG M1 M8 GNG G4[Golgi] -> 3 GDP[Golgi] + KLMA 10518 OG M1 M8 GNG G4 GOG G1[Golgi]  (Golgi)

3571. KLMA 10518 OG M1 M8 GNG G4 GLOG Golgi O linked manosylation II sec Mnn1p complex
   2 GDP-alpha-D-mannose[Golgi] + KLMA 10518 OG M1 M8 GNG G4 GOG G1[Golgi] -> 2 GDP[Golgi] + KLMA 10518 OG M1 M8 GNG G4 GOG G2[Golgi]  (Golgi)

3572. KLMA_10518_OG_M1_M8_GNG_G4_GOG_G2 Mature
   KLMA 10518 OG M1 M8 GNG G4 GOG G2[Golgi] -> KLMA 10518 OG M1 M8 GNG G4 GOG G2 mature[Golgi]  (Golgi)

3573. KLMA_10519_ERAD2B
   KLMA_10519_misf -> KLMA_10519_misf_G1  (endoplasmic reticulum)

3574. KLMA_10519_ER no real function3
   KLMA_10519_misf_G1 -> KLMA_10519_misf_G2  (endoplasmic reticulum)

3575. KLMA_10519_ER no real function4
   KLMA_10519_misf_G2 -> KLMA_10519_misf_G3  (endoplasmic reticulum)

3576. KLMA 10519 GPImisfoldII
   KLMA_10519_misf_G3 -> KLMA_10519_misf_G4  (endoplasmic reticulum)

3577. KLMA_10519_Survaliancecplx formation of misfoled protein_Yos9p_Hrd3p_Hrd1p_Usa1p_Der1p
   KLMA_10519_misf_G4 -> KLMA_10519_misf_G5  (endoplasmic reticulum)

3578. KLMA 10519 ERAD sec Dsk2p Rad23p Uba1p complex
   KLMA 10519 misf G6 -> KLMA 10519 misfolding  (cytoplasm)

3579. KLMA_10519_degradation_misfolding_c
   KLMA 10519 misfolding -> KLMA 10519 subunit  (cytoplasm)

3580. r_KLMA_10519_subunit_degradation
   759 ATP + 759 H2O + KLMA 10519 subunit -> 759 H+ + 759 ADP + 759 phosphate + 33 L-glycine + 52 L-serine + 17 L-glutamate + 18 L-glutamine + 17 L-aspartate + 49 L-alanine + 10 L-asparagine + 23 L-arginine + 39 L-threonine + 7 L-cysteine + 19 L-tryptophan + 14 L-methionine + 60 L-leucine + 56 L-valine + 49 L-isoleucine + 24 L-lysine + 20 L-proline + 13 L-histidine + 37 L-phenylalanine + 28 L-tyrosine  (cytoplasm)

3581. KLMA_10519_cycle_accumulation
   KLMA_10519_misf -> KLMA_10519_misf2  (endoplasmic reticulum)

3582. KLMA_10519 Mature
   KLMA_10519[Golgi] -> KLMA 10519 mature[Golgi]  (Golgi)

3583. KLMA 10527 OG M1 M9 ERAD2B
   KLMA_10527_OG_M1_M9_misf -> KLMA_10527_OG_M1_M9_misf_G1  (endoplasmic reticulum)

3584. KLMA 10527 OG M1 M9 GPImisfoldII
   KLMA_10527_OG_M1_M9_misf_G3 -> KLMA_10527_OG_M1_M9_misf_G4  (endoplasmic reticulum)

3585. KLMA_10527_OG_M1_M9_Survaliancecplx formation of misfoled protein_Yos9p_Hrd3p_Hrd1p_Usa1p_Der1p
   KLMA_10527_OG_M1_M9_misf_G4 -> KLMA_10527_OG_M1_M9_misf_G5  (endoplasmic reticulum)

3586. KLMA_10527_degradation_misfolding_c
   KLMA 10527 misfolding -> KLMA 10527 subunit  (cytoplasm)

3587. r_KLMA_10527_subunit_degradation
   445 ATP + 445 H2O + KLMA 10527 subunit -> 445 H+ + 445 ADP + 445 phosphate + 13 L-glycine + 20 L-serine + 23 L-glutamate + 36 L-glutamine + 28 L-aspartate + 15 L-alanine + 23 L-asparagine + 14 L-arginine + 16 L-threonine + 2 L-cysteine + 7 L-methionine + 41 L-leucine + 19 L-valine + 18 L-isoleucine + 29 L-lysine + 12 L-proline + 5 L-histidine + 17 L-phenylalanine + 6 L-tyrosine  (cytoplasm)

3588. KLMA 10527 OG M1 M9 cycle accumulation
   KLMA_10527_OG_M1_M9_misf -> KLMA_10527_OG_M1_M9_misf2  (endoplasmic reticulum)

3589. KLMA 10527 OG M1 M8 GLNG Golgi N linked glycosylation I sec Och1p complex
   GDP-alpha-D-mannose[Golgi] + KLMA 10527 OG M1 M8[Golgi] -> GDP[Golgi] + KLMA 10527 OG M1 M8 GNG G1[Golgi]  (Golgi)

3590. KLMA 10527 OG M1 M8 GLNG Golgi N linked glycosylation II sec MPOLI complex
   GDP-alpha-D-mannose[Golgi] + KLMA 10527 OG M1 M8 GNG G1[Golgi] -> GDP[Golgi] + KLMA 10527 OG M1 M8 GNG G2[Golgi]  (Golgi)

3591. KLMA 10527 OG M1 M8 GLNG Golgi N linked glycosylation III sec MPoLII complex
   7.8 GDP-alpha-D-mannose[Golgi] + KLMA 10527 OG M1 M8 GNG G2[Golgi] -> 7.8 GDP[Golgi] + KLMA 10527 OG M1 M8 GNG G3[Golgi]  (Golgi)

3592. KLMA 10527 OG M1 M8 GLNG Golgi N linked glycosylation II sec Mnn1p Mnn2p Mnn5p complex
   GDP-alpha-D-mannose[Golgi] + KLMA 10527 OG M1 M8 GNG G3[Golgi] -> GDP[Golgi] + KLMA 10527 OG M1 M8 GNG G4[Golgi]  (Golgi)

3593. KLMA 10527 OG M1 M8 GNG G4 GLOG Golgi O linked manosylation I sec Kre2p ktr1p ktr3p complex
   3 GDP-alpha-D-mannose[Golgi] + KLMA 10527 OG M1 M8 GNG G4[Golgi] -> 3 GDP[Golgi] + KLMA 10527 OG M1 M8 GNG G4 GOG G1[Golgi]  (Golgi)

3594. KLMA 10527 OG M1 M8 GNG G4 GLOG Golgi O linked manosylation II sec Mnn1p complex
   2 GDP-alpha-D-mannose[Golgi] + KLMA 10527 OG M1 M8 GNG G4 GOG G1[Golgi] -> 2 GDP[Golgi] + KLMA 10527 OG M1 M8 GNG G4 GOG G2[Golgi]  (Golgi)

3595. KLMA_10527_OG_M1_M8_GNG_G4_GOG_G2 Mature
   KLMA 10527 OG M1 M8 GNG G4 GOG G2[Golgi] -> KLMA 10527 OG M1 M8 GNG G4 GOG G2 mature[Golgi]  (Golgi)

3596. KLMA_10532_ERAD2B
   KLMA_10532_misf -> KLMA_10532_misf_G1  (endoplasmic reticulum)

3597. KLMA_10532_ER no real function3
   KLMA_10532_misf_G1 -> KLMA_10532_misf_G2  (endoplasmic reticulum)

3598. KLMA_10532_ER no real function4
   KLMA_10532_misf_G2 -> KLMA_10532_misf_G3  (endoplasmic reticulum)

3599. KLMA 10532 GPImisfoldII
   KLMA_10532_misf_G3 -> KLMA_10532_misf_G4  (endoplasmic reticulum)

3600. KLMA_10532_Survaliancecplx formation of misfoled protein_Yos9p_Hrd3p_Hrd1p_Usa1p_Der1p
   KLMA_10532_misf_G4 -> KLMA_10532_misf_G5  (endoplasmic reticulum)

3601. KLMA 10532 ERAD sec Dsk2p Rad23p Uba1p complex
   KLMA 10532 misf G6 -> KLMA 10532 misfolding  (cytoplasm)

3602. KLMA_10532_degradation_misfolding_c
   KLMA 10532 misfolding -> KLMA 10532 subunit  (cytoplasm)

3603. r_KLMA_10532_subunit_degradation
   768 ATP + 768 H2O + KLMA 10532 subunit -> 768 H+ + 768 ADP + 768 phosphate + 52 L-glycine + 53 L-serine + 22 L-glutamate + 10 L-glutamine + 23 L-aspartate + 36 L-alanine + 17 L-asparagine + 25 L-arginine + 24 L-threonine + 12 L-cysteine + 14 L-tryptophan + 17 L-methionine + 62 L-leucine + 55 L-valine + 57 L-isoleucine + 27 L-lysine + 20 L-proline + 11 L-histidine + 38 L-phenylalanine + 17 L-tyrosine  (cytoplasm)

3604. KLMA_10532_cycle_accumulation
   KLMA_10532_misf -> KLMA_10532_misf2  (endoplasmic reticulum)

3605. KLMA_10532 Mature
   KLMA_10532[Golgi] -> KLMA 10532 mature[Golgi]  (Golgi)

3606. KLMA 10545 M9 ERAD2B
   KLMA_10545_M9_misf -> KLMA_10545_M9_misf_G1  (endoplasmic reticulum)

3607. KLMA 10545 M9 GPImisfoldII
   KLMA_10545_M9_misf_G3 -> KLMA_10545_M9_misf_G4  (endoplasmic reticulum)

3608. KLMA_10545_M9_Survaliancecplx formation of misfoled protein_Yos9p_Hrd3p_Hrd1p_Usa1p_Der1p
   KLMA_10545_M9_misf_G4 -> KLMA_10545_M9_misf_G5  (endoplasmic reticulum)

3609. KLMA_10545_degradation_misfolding_c
   KLMA 10545 misfolding -> KLMA 10545 subunit  (cytoplasm)

3610. r_KLMA_10545_subunit_degradation
   695 ATP + 695 H2O + KLMA 10545 subunit -> 695 H+ + 695 ADP + 695 phosphate + 46 L-glycine + 47 L-serine + 23 L-glutamate + 17 L-glutamine + 17 L-aspartate + 38 L-alanine + 21 L-asparagine + 13 L-arginine + 25 L-threonine + 10 L-cysteine + 12 L-tryptophan + 18 L-methionine + 46 L-leucine + 47 L-valine + 45 L-isoleucine + 27 L-lysine + 23 L-proline + 8 L-histidine + 36 L-phenylalanine + 17 L-tyrosine  (cytoplasm)

3611. KLMA 10545 M9 cycle accumulation
   KLMA_10545_M9_misf -> KLMA_10545_M9_misf2  (endoplasmic reticulum)

3612. KLMA 10545 M8 GLNG Golgi N linked glycosylation I sec Och1p complex
   GDP-alpha-D-mannose[Golgi] + KLMA 10545 M8[Golgi] -> GDP[Golgi] + KLMA 10545 M8 GNG G1[Golgi]  (Golgi)

3613. KLMA 10545 M8 GLNG Golgi N linked glycosylation II sec MPOLI complex
   GDP-alpha-D-mannose[Golgi] + KLMA 10545 M8 GNG G1[Golgi] -> GDP[Golgi] + KLMA 10545 M8 GNG G2[Golgi]  (Golgi)

3614. KLMA 10545 M8 GLNG Golgi N linked glycosylation III sec MPoLII complex
   7.8 GDP-alpha-D-mannose[Golgi] + KLMA 10545 M8 GNG G2[Golgi] -> 7.8 GDP[Golgi] + KLMA 10545 M8 GNG G3[Golgi]  (Golgi)

3615. KLMA 10545 M8 GLNG Golgi N linked glycosylation II sec Mnn1p Mnn2p Mnn5p complex
   GDP-alpha-D-mannose[Golgi] + KLMA 10545 M8 GNG G3[Golgi] -> GDP[Golgi] + KLMA 10545 M8 GNG G4[Golgi]  (Golgi)

3616. KLMA_10545_M8_GNG_G4 Mature
   KLMA 10545 M8 GNG G4[Golgi] -> KLMA 10545 M8 GNG G4 mature[Golgi]  (Golgi)

3617. KLMA 10546 M9 ERAD2B
   KLMA_10546_M9_misf -> KLMA_10546_M9_misf_G1  (endoplasmic reticulum)

3618. KLMA 10546 M9 GPImisfoldII
   KLMA_10546_M9_misf_G3 -> KLMA_10546_M9_misf_G4  (endoplasmic reticulum)

3619. KLMA_10546_M9_Survaliancecplx formation of misfoled protein_Yos9p_Hrd3p_Hrd1p_Usa1p_Der1p
   KLMA_10546_M9_misf_G4 -> KLMA_10546_M9_misf_G5  (endoplasmic reticulum)

3620. KLMA_10546_degradation_misfolding_c
   KLMA 10546 misfolding -> KLMA 10546 subunit  (cytoplasm)

3621. r_KLMA_10546_subunit_degradation
   715 ATP + 715 H2O + KLMA 10546 subunit -> 715 H+ + 715 ADP + 715 phosphate + 50 L-glycine + 47 L-serine + 19 L-glutamate + 19 L-glutamine + 18 L-aspartate + 42 L-alanine + 28 L-asparagine + 18 L-arginine + 30 L-threonine + 9 L-cysteine + 12 L-tryptophan + 21 L-methionine + 40 L-leucine + 36 L-valine + 49 L-isoleucine + 25 L-lysine + 24 L-proline + 9 L-histidine + 35 L-phenylalanine + 20 L-tyrosine  (cytoplasm)

3622. KLMA 10546 M9 cycle accumulation
   KLMA_10546_M9_misf -> KLMA_10546_M9_misf2  (endoplasmic reticulum)

3623. KLMA 10546 M8 GLNG Golgi N linked glycosylation I sec Och1p complex
   2 GDP-alpha-D-mannose[Golgi] + KLMA 10546 M8[Golgi] -> 2 GDP[Golgi] + KLMA 10546 M8 GNG G1[Golgi]  (Golgi)

3624. KLMA 10546 M8 GLNG Golgi N linked glycosylation II sec MPOLI complex
   2 GDP-alpha-D-mannose[Golgi] + KLMA 10546 M8 GNG G1[Golgi] -> 2 GDP[Golgi] + KLMA 10546 M8 GNG G2[Golgi]  (Golgi)

3625. KLMA 10546 M8 GLNG Golgi N linked glycosylation III sec MPoLII complex
   15.6 GDP-alpha-D-mannose[Golgi] + KLMA 10546 M8 GNG G2[Golgi] -> 15.6 GDP[Golgi] + KLMA 10546 M8 GNG G3[Golgi]  (Golgi)

3626. KLMA 10546 M8 GLNG Golgi N linked glycosylation II sec Mnn1p Mnn2p Mnn5p complex
   2 GDP-alpha-D-mannose[Golgi] + KLMA 10546 M8 GNG G3[Golgi] -> 2 GDP[Golgi] + KLMA 10546 M8 GNG G4[Golgi]  (Golgi)

3627. KLMA_10546_M8_GNG_G4 Mature
   KLMA 10546 M8 GNG G4[Golgi] -> KLMA 10546 M8 GNG G4 mature[Golgi]  (Golgi)

3628. KLMA 10547 OG M1 M9 ERAD2B
   KLMA_10547_OG_M1_M9_misf -> KLMA_10547_OG_M1_M9_misf_G1  (endoplasmic reticulum)

3629. KLMA 10547 OG M1 M9 GPImisfoldII
   KLMA_10547_OG_M1_M9_misf_G3 -> KLMA_10547_OG_M1_M9_misf_G4  (endoplasmic reticulum)

3630. KLMA_10547_OG_M1_M9_Survaliancecplx formation of misfoled protein_Yos9p_Hrd3p_Hrd1p_Usa1p_Der1p
   KLMA_10547_OG_M1_M9_misf_G4 -> KLMA_10547_OG_M1_M9_misf_G5  (endoplasmic reticulum)

3631. KLMA_10547_degradation_misfolding_c
   KLMA 10547 misfolding -> KLMA 10547 subunit  (cytoplasm)

3632. r_KLMA_10547_subunit_degradation
   703 ATP + 703 H2O + KLMA 10547 subunit -> 703 H+ + 703 ADP + 703 phosphate + 50 L-glycine + 48 L-serine + 20 L-glutamate + 19 L-glutamine + 21 L-aspartate + 41 L-alanine + 27 L-asparagine + 17 L-arginine + 26 L-threonine + 11 L-cysteine + 12 L-tryptophan + 23 L-methionine + 42 L-leucine + 36 L-valine + 48 L-isoleucine + 22 L-lysine + 22 L-proline + 5 L-histidine + 35 L-phenylalanine + 17 L-tyrosine  (cytoplasm)

3633. KLMA 10547 OG M1 M9 cycle accumulation
   KLMA_10547_OG_M1_M9_misf -> KLMA_10547_OG_M1_M9_misf2  (endoplasmic reticulum)

3634. KLMA 10547 OG M1 M8 GLNG Golgi N linked glycosylation I sec Och1p complex
   GDP-alpha-D-mannose[Golgi] + KLMA 10547 OG M1 M8[Golgi] -> GDP[Golgi] + KLMA 10547 OG M1 M8 GNG G1[Golgi]  (Golgi)

3635. KLMA 10547 OG M1 M8 GLNG Golgi N linked glycosylation II sec MPOLI complex
   GDP-alpha-D-mannose[Golgi] + KLMA 10547 OG M1 M8 GNG G1[Golgi] -> GDP[Golgi] + KLMA 10547 OG M1 M8 GNG G2[Golgi]  (Golgi)

3636. KLMA 10547 OG M1 M8 GLNG Golgi N linked glycosylation III sec MPoLII complex
   7.8 GDP-alpha-D-mannose[Golgi] + KLMA 10547 OG M1 M8 GNG G2[Golgi] -> 7.8 GDP[Golgi] + KLMA 10547 OG M1 M8 GNG G3[Golgi]  (Golgi)

3637. KLMA 10547 OG M1 M8 GLNG Golgi N linked glycosylation II sec Mnn1p Mnn2p Mnn5p complex
   GDP-alpha-D-mannose[Golgi] + KLMA 10547 OG M1 M8 GNG G3[Golgi] -> GDP[Golgi] + KLMA 10547 OG M1 M8 GNG G4[Golgi]  (Golgi)

3638. KLMA 10547 OG M1 M8 GNG G4 GLOG Golgi O linked manosylation I sec Kre2p ktr1p ktr3p complex
   3 GDP-alpha-D-mannose[Golgi] + KLMA 10547 OG M1 M8 GNG G4[Golgi] -> 3 GDP[Golgi] + KLMA 10547 OG M1 M8 GNG G4 GOG G1[Golgi]  (Golgi)

3639. KLMA 10547 OG M1 M8 GNG G4 GLOG Golgi O linked manosylation II sec Mnn1p complex
   2 GDP-alpha-D-mannose[Golgi] + KLMA 10547 OG M1 M8 GNG G4 GOG G1[Golgi] -> 2 GDP[Golgi] + KLMA 10547 OG M1 M8 GNG G4 GOG G2[Golgi]  (Golgi)

3640. KLMA_10547_OG_M1_M8_GNG_G4_GOG_G2 Mature
   KLMA 10547 OG M1 M8 GNG G4 GOG G2[Golgi] -> KLMA 10547 OG M1 M8 GNG G4 GOG G2 mature[Golgi]  (Golgi)

3641. KLMA 10559 OG M1 M9 ERAD2B
   KLMA_10559_OG_M1_M9_misf -> KLMA_10559_OG_M1_M9_misf_G1  (endoplasmic reticulum)

3642. KLMA 10559 OG M1 M9 GPImisfoldII
   KLMA_10559_OG_M1_M9_misf_G3 -> KLMA_10559_OG_M1_M9_misf_G4  (endoplasmic reticulum)

3643. KLMA_10559_OG_M1_M9_Survaliancecplx formation of misfoled protein_Yos9p_Hrd3p_Hrd1p_Usa1p_Der1p
   KLMA_10559_OG_M1_M9_misf_G4 -> KLMA_10559_OG_M1_M9_misf_G5  (endoplasmic reticulum)

3644. KLMA_10559_degradation_misfolding_c
   KLMA 10559 misfolding -> KLMA 10559 subunit  (cytoplasm)

3645. r_KLMA_10559_subunit_degradation
   803 ATP + 803 H2O + KLMA 10559 subunit -> 803 H+ + 803 ADP + 803 phosphate + 29 L-glycine + 54 L-serine + 27 L-glutamate + 19 L-glutamine + 52 L-aspartate + 26 L-alanine + 33 L-asparagine + 22 L-arginine + 46 L-threonine + 3 L-cysteine + 14 L-tryptophan + 13 L-methionine + 53 L-leucine + 38 L-valine + 42 L-isoleucine + 37 L-lysine + 41 L-proline + 19 L-histidine + 29 L-phenylalanine + 22 L-tyrosine  (cytoplasm)

3646. KLMA 10559 OG M1 M9 cycle accumulation
   KLMA_10559_OG_M1_M9_misf -> KLMA_10559_OG_M1_M9_misf2  (endoplasmic reticulum)

3647. KLMA 10559 OG M1 M8 GLNG Golgi N linked glycosylation I sec Och1p complex
   5 GDP-alpha-D-mannose[Golgi] + KLMA 10559 OG M1 M8[Golgi] -> 5 GDP[Golgi] + KLMA 10559 OG M1 M8 GNG G1[Golgi]  (Golgi)

3648. KLMA 10559 OG M1 M8 GLNG Golgi N linked glycosylation II sec MPOLI complex
   5 GDP-alpha-D-mannose[Golgi] + KLMA 10559 OG M1 M8 GNG G1[Golgi] -> 5 GDP[Golgi] + KLMA 10559 OG M1 M8 GNG G2[Golgi]  (Golgi)

3649. KLMA 10559 OG M1 M8 GLNG Golgi N linked glycosylation III sec MPoLII complex
   39 GDP-alpha-D-mannose[Golgi] + KLMA 10559 OG M1 M8 GNG G2[Golgi] -> 39 GDP[Golgi] + KLMA 10559 OG M1 M8 GNG G3[Golgi]  (Golgi)

3650. KLMA 10559 OG M1 M8 GLNG Golgi N linked glycosylation II sec Mnn1p Mnn2p Mnn5p complex
   5 GDP-alpha-D-mannose[Golgi] + KLMA 10559 OG M1 M8 GNG G3[Golgi] -> 5 GDP[Golgi] + KLMA 10559 OG M1 M8 GNG G4[Golgi]  (Golgi)

3651. KLMA 10559 OG M1 M8 GNG G4 GLOG Golgi O linked manosylation I sec Kre2p ktr1p ktr3p complex
   9 GDP-alpha-D-mannose[Golgi] + KLMA 10559 OG M1 M8 GNG G4[Golgi] -> 9 GDP[Golgi] + KLMA 10559 OG M1 M8 GNG G4 GOG G1[Golgi]  (Golgi)

3652. KLMA 10559 OG M1 M8 GNG G4 GLOG Golgi O linked manosylation II sec Mnn1p complex
   6 GDP-alpha-D-mannose[Golgi] + KLMA 10559 OG M1 M8 GNG G4 GOG G1[Golgi] -> 6 GDP[Golgi] + KLMA 10559 OG M1 M8 GNG G4 GOG G2[Golgi]  (Golgi)

3653. KLMA_10559_OG_M1_M8_GNG_G4_GOG_G2 Mature
   KLMA 10559 OG M1 M8 GNG G4 GOG G2[Golgi] -> KLMA 10559 OG M1 M8 GNG G4 GOG G2 mature[Golgi]  (Golgi)

3654. KLMA_10564 folding into m
   KLMA 10564 peptide -> KLMA 10564 folding  (mitochondrion)

3655. KLMA_10564 Misfolding
   KLMA 10564 folding -> KLMA 10564 misfolding  (mitochondrion)

3656. KLMA_10564 Misfolding
   KLMA 10564 misfolding -> KLMA 10564 subunit  (mitochondrion)

3657. KLMA_10581 folding into mm
   KLMA_10581_peptide -> KLMA_10581_folding  (mitochondrial membrane)

3658. KLMA_10581 Misfolding
   KLMA_10581_folding -> KLMA_10581_misfolding  (mitochondrial membrane)

3659. KLMA_10581 Misfolding
   KLMA_10581_misfolding -> KLMA_10581_subunit  (mitochondrial membrane)

3660. KLMA_10598_ERAD2B
   KLMA_10598_misf -> KLMA_10598_misf_G1  (endoplasmic reticulum)

3661. KLMA_10598_ER no real function3
   KLMA_10598_misf_G1 -> KLMA_10598_misf_G2  (endoplasmic reticulum)

3662. KLMA_10598_ER no real function4
   KLMA_10598_misf_G2 -> KLMA_10598_misf_G3  (endoplasmic reticulum)

3663. KLMA 10598 GPImisfoldII
   KLMA_10598_misf_G3 -> KLMA_10598_misf_G4  (endoplasmic reticulum)

3664. KLMA 10598 sec Cue1p Ubc6p Ubc7p Hrd1p Hrd3p Der1p complex
   KLMA_10598_misf_G4 -> KLMA_10598_misf_G5  (endoplasmic reticulum)

3665. KLMA_10598_ERADM2_sec_Cue1p_Ubc6p_Ubc7p_Doa10p_complex
   KLMA_10598_misf_G4 -> KLMA_10598_misf_G5  (endoplasmic reticulum)

3666. KLMA 10598 ERAD sec Dsk2p Rad23p Uba1p complex
   KLMA 10598 misf G6 -> KLMA 10598 misfolding  (cytoplasm)

3667. KLMA_10598_degradation_misfolding_c
   KLMA 10598 misfolding -> KLMA 10598 subunit  (cytoplasm)

3668. r_KLMA_10598_subunit_degradation
   274 ATP + 274 H2O + KLMA 10598 subunit -> 274 H+ + 274 ADP + 274 phosphate + 14 L-glycine + 8 L-serine + 7 L-glutamate + 8 L-glutamine + 8 L-aspartate + 13 L-alanine + 8 L-asparagine + 11 L-arginine + 11 L-threonine + L-cysteine + 8 L-tryptophan + 5 L-methionine + 32 L-leucine + 8 L-valine + 26 L-isoleucine + 8 L-lysine + 9 L-proline + 4 L-histidine + 16 L-phenylalanine + 7 L-tyrosine  (cytoplasm)

3669. KLMA_10598_cycle_accumulation
   KLMA_10598_misf -> KLMA_10598_misf2  (endoplasmic reticulum)

3670. KLMA_10598 Mature
   KLMA_10598[Golgi] -> KLMA 10598 mature[Golgi]  (Golgi)

3671. KLMA_10598_mature_GLER3_final demand
   KLMA_10598_mature -> KLMA_10598_folding  (endoplasmic reticulum)

3672. KLMA 10599 OG M1 M9 ERAD2B
   KLMA_10599_OG_M1_M9_misf -> KLMA_10599_OG_M1_M9_misf_G1  (endoplasmic reticulum)

3673. KLMA 10599 OG M1 M9 GPImisfoldII
   KLMA_10599_OG_M1_M9_misf_G3 -> KLMA_10599_OG_M1_M9_misf_G4  (endoplasmic reticulum)

3674. KLMA 10599 OG M1 M9 sec Cue1p Ubc6p Ubc7p Hrd1p Hrd3p Der1p complex
   KLMA_10599_OG_M1_M9_misf_G4 -> KLMA_10599_OG_M1_M9_misf_G5  (endoplasmic reticulum)

3675. KLMA 10599 OG M1 M9 ERADM2 sec Cue1p Ubc6p Ubc7p Doa10p complex
   KLMA_10599_OG_M1_M9_misf_G4 -> KLMA_10599_OG_M1_M9_misf_G5  (endoplasmic reticulum)

3676. KLMA_10599_degradation_misfolding_c
   KLMA 10599 misfolding -> KLMA 10599 subunit  (cytoplasm)

3677. r_KLMA_10599_subunit_degradation
   703 ATP + 703 H2O + KLMA 10599 subunit -> 703 H+ + 703 ADP + 703 phosphate + 41 L-glycine + 36 L-serine + 29 L-glutamate + 14 L-glutamine + 31 L-aspartate + 34 L-alanine + 14 L-asparagine + 34 L-arginine + 30 L-threonine + 10 L-cysteine + 4 L-tryptophan + 14 L-methionine + 55 L-leucine + 31 L-valine + 37 L-isoleucine + 38 L-lysine + 26 L-proline + 11 L-histidine + 29 L-phenylalanine + 24 L-tyrosine  (cytoplasm)

3678. KLMA 10599 OG M1 M9 cycle accumulation
   KLMA_10599_OG_M1_M9_misf -> KLMA_10599_OG_M1_M9_misf2  (endoplasmic reticulum)

3679. KLMA 10599 OG M1 M8 GLNG Golgi N linked glycosylation I sec Och1p complex
   3 GDP-alpha-D-mannose[Golgi] + KLMA 10599 OG M1 M8[Golgi] -> 3 GDP[Golgi] + KLMA 10599 OG M1 M8 GNG G1[Golgi]  (Golgi)

3680. KLMA 10599 OG M1 M8 GLNG Golgi N linked glycosylation II sec MPOLI complex
   3 GDP-alpha-D-mannose[Golgi] + KLMA 10599 OG M1 M8 GNG G1[Golgi] -> 3 GDP[Golgi] + KLMA 10599 OG M1 M8 GNG G2[Golgi]  (Golgi)

3681. KLMA 10599 OG M1 M8 GLNG Golgi N linked glycosylation III sec MPoLII complex
   23.4 GDP-alpha-D-mannose[Golgi] + KLMA 10599 OG M1 M8 GNG G2[Golgi] -> 23.4 GDP[Golgi] + KLMA 10599 OG M1 M8 GNG G3[Golgi]  (Golgi)

3682. KLMA 10599 OG M1 M8 GLNG Golgi N linked glycosylation II sec Mnn1p Mnn2p Mnn5p complex
   3 GDP-alpha-D-mannose[Golgi] + KLMA 10599 OG M1 M8 GNG G3[Golgi] -> 3 GDP[Golgi] + KLMA 10599 OG M1 M8 GNG G4[Golgi]  (Golgi)

3683. KLMA 10599 OG M1 M8 GNG G4 GLOG Golgi O linked manosylation I sec Kre2p ktr1p ktr3p complex
   3 GDP-alpha-D-mannose[Golgi] + KLMA 10599 OG M1 M8 GNG G4[Golgi] -> 3 GDP[Golgi] + KLMA 10599 OG M1 M8 GNG G4 GOG G1[Golgi]  (Golgi)

3684. KLMA 10599 OG M1 M8 GNG G4 GLOG Golgi O linked manosylation II sec Mnn1p complex
   2 GDP-alpha-D-mannose[Golgi] + KLMA 10599 OG M1 M8 GNG G4 GOG G1[Golgi] -> 2 GDP[Golgi] + KLMA 10599 OG M1 M8 GNG G4 GOG G2[Golgi]  (Golgi)

3685. KLMA_10599_OG_M1_M8_GNG_G4_GOG_G2 Mature
   KLMA 10599 OG M1 M8 GNG G4 GOG G2[Golgi] -> KLMA 10599 OG M1 M8 GNG G4 GOG G2 mature[Golgi]  (Golgi)

3686. KLMA_10599_OG_M1_M8_GNG_G4_GOG_G2_mature_GLER3_final demand
   KLMA_10599_mature -> KLMA_10599_folding  (endoplasmic reticulum)

3687. KLMA_10621 folding into m
   KLMA 10621 peptide -> KLMA 10621 folding  (mitochondrion)

3688. KLMA_10621 Misfolding
   KLMA 10621 folding -> KLMA 10621 misfolding  (mitochondrion)

3689. KLMA_10621 Misfolding
   KLMA 10621 misfolding -> KLMA 10621 subunit  (mitochondrion)

3690. KLMA_10626 folding into m
   KLMA 10626 peptide -> KLMA 10626 folding  (mitochondrion)

3691. KLMA_10626 Misfolding
   KLMA 10626 folding -> KLMA 10626 misfolding  (mitochondrion)

3692. KLMA_10626 Misfolding
   KLMA 10626 misfolding -> KLMA 10626 subunit  (mitochondrion)

3693. KLMA 10635 M9 ERAD2B
   KLMA_10635_M9_misf -> KLMA_10635_M9_misf_G1  (endoplasmic reticulum)

3694. KLMA 10635 M9 GPImisfoldII
   KLMA_10635_M9_misf_G3 -> KLMA_10635_M9_misf_G4  (endoplasmic reticulum)

3695. KLMA_10635_M9_Survaliancecplx formation of misfoled protein_Yos9p_Hrd3p_Hrd1p_Usa1p_Der1p
   KLMA_10635_M9_misf_G4 -> KLMA_10635_M9_misf_G5  (endoplasmic reticulum)

3696. KLMA_10635_degradation_misfolding_c
   KLMA 10635 misfolding -> KLMA 10635 subunit  (cytoplasm)

3697. r_KLMA_10635_subunit_degradation
   689 ATP + 689 H2O + KLMA 10635 subunit -> 689 H+ + 689 ADP + 689 phosphate + 34 L-glycine + 39 L-serine + 22 L-glutamate + 11 L-glutamine + 22 L-aspartate + 40 L-alanine + 21 L-asparagine + 18 L-arginine + 27 L-threonine + 10 L-cysteine + 10 L-tryptophan + 18 L-methionine + 56 L-leucine + 38 L-valine + 46 L-isoleucine + 33 L-lysine + 16 L-proline + 13 L-histidine + 40 L-phenylalanine + 17 L-tyrosine  (cytoplasm)

3698. KLMA 10635 M9 cycle accumulation
   KLMA_10635_M9_misf -> KLMA_10635_M9_misf2  (endoplasmic reticulum)

3699. KLMA 10635 M8 GLNG Golgi N linked glycosylation I sec Och1p complex
   3 GDP-alpha-D-mannose[Golgi] + KLMA 10635 M8[Golgi] -> 3 GDP[Golgi] + KLMA 10635 M8 GNG G1[Golgi]  (Golgi)

3700. KLMA 10635 M8 GLNG Golgi N linked glycosylation II sec MPOLI complex
   3 GDP-alpha-D-mannose[Golgi] + KLMA 10635 M8 GNG G1[Golgi] -> 3 GDP[Golgi] + KLMA 10635 M8 GNG G2[Golgi]  (Golgi)

3701. KLMA 10635 M8 GLNG Golgi N linked glycosylation III sec MPoLII complex
   23.4 GDP-alpha-D-mannose[Golgi] + KLMA 10635 M8 GNG G2[Golgi] -> 23.4 GDP[Golgi] + KLMA 10635 M8 GNG G3[Golgi]  (Golgi)

3702. KLMA 10635 M8 GLNG Golgi N linked glycosylation II sec Mnn1p Mnn2p Mnn5p complex
   3 GDP-alpha-D-mannose[Golgi] + KLMA 10635 M8 GNG G3[Golgi] -> 3 GDP[Golgi] + KLMA 10635 M8 GNG G4[Golgi]  (Golgi)

3703. KLMA_10635_M8_GNG_G4 Mature
   KLMA 10635 M8 GNG G4[Golgi] -> KLMA 10635 M8 GNG G4 mature[Golgi]  (Golgi)

3704. KLMA_10640 folding into p
   KLMA 10640 peptide -> KLMA 10640 folding  (peroxisome)

3705. KLMA_10640 Misfolding
   KLMA 10640 folding -> KLMA 10640 misfolding  (peroxisome)

3706. KLMA_10640 Misfolding
   KLMA 10640 misfolding -> KLMA 10640 subunit  (peroxisome)

3707. KLMA 10649 M9 ERAD2B
   KLMA_10649_M9_misf -> KLMA_10649_M9_misf_G1  (endoplasmic reticulum)

3708. KLMA 10649 M9 GPImisfoldII
   KLMA_10649_M9_misf_G3 -> KLMA_10649_M9_misf_G4  (endoplasmic reticulum)

3709. KLMA_10649_M9_Survaliancecplx formation of misfoled protein_Yos9p_Hrd3p_Hrd1p_Usa1p_Der1p
   KLMA_10649_M9_misf_G4 -> KLMA_10649_M9_misf_G5  (endoplasmic reticulum)

3710. KLMA_10649_degradation_misfolding_c
   KLMA 10649 misfolding -> KLMA 10649 subunit  (cytoplasm)

3711. r_KLMA_10649_subunit_degradation
   702 ATP + 702 H2O + KLMA 10649 subunit -> 702 H+ + 702 ADP + 702 phosphate + 45 L-glycine + 39 L-serine + 32 L-glutamate + 18 L-glutamine + 38 L-aspartate + 27 L-alanine + 29 L-asparagine + 16 L-arginine + 33 L-threonine + 8 L-cysteine + 4 L-tryptophan + 12 L-methionine + 48 L-leucine + 41 L-valine + 39 L-isoleucine + 45 L-lysine + 19 L-proline + 12 L-histidine + 21 L-phenylalanine + 15 L-tyrosine  (cytoplasm)

3712. KLMA 10649 M9 cycle accumulation
   KLMA_10649_M9_misf -> KLMA_10649_M9_misf2  (endoplasmic reticulum)

3713. KLMA 10649 M8 GLNG Golgi N linked glycosylation I sec Och1p complex
   6 GDP-alpha-D-mannose[Golgi] + KLMA 10649 M8[Golgi] -> 6 GDP[Golgi] + KLMA 10649 M8 GNG G1[Golgi]  (Golgi)

3714. KLMA 10649 M8 GLNG Golgi N linked glycosylation II sec MPOLI complex
   6 GDP-alpha-D-mannose[Golgi] + KLMA 10649 M8 GNG G1[Golgi] -> 6 GDP[Golgi] + KLMA 10649 M8 GNG G2[Golgi]  (Golgi)

3715. KLMA 10649 M8 GLNG Golgi N linked glycosylation III sec MPoLII complex
   46.8 GDP-alpha-D-mannose[Golgi] + KLMA 10649 M8 GNG G2[Golgi] -> 46.8 GDP[Golgi] + KLMA 10649 M8 GNG G3[Golgi]  (Golgi)

3716. KLMA 10649 M8 GLNG Golgi N linked glycosylation II sec Mnn1p Mnn2p Mnn5p complex
   6 GDP-alpha-D-mannose[Golgi] + KLMA 10649 M8 GNG G3[Golgi] -> 6 GDP[Golgi] + KLMA 10649 M8 GNG G4[Golgi]  (Golgi)

3717. KLMA_10649_M8_GNG_G4 Mature
   KLMA 10649 M8 GNG G4[Golgi] -> KLMA 10649 M8 GNG G4 mature[Golgi]  (Golgi)

3718. KLMA_10653_ERAD2B
   KLMA_10653_misf -> KLMA_10653_misf_G1  (endoplasmic reticulum)

3719. KLMA_10653_ER no real function3
   KLMA_10653_misf_G1 -> KLMA_10653_misf_G2  (endoplasmic reticulum)

3720. KLMA_10653_ER no real function4
   KLMA_10653_misf_G2 -> KLMA_10653_misf_G3  (endoplasmic reticulum)

3721. KLMA 10653 GPImisfoldII
   KLMA_10653_misf_G3 -> KLMA_10653_misf_G4  (endoplasmic reticulum)

3722. KLMA_10653_Survaliancecplx formation of misfoled protein_Yos9p_Hrd3p_Hrd1p_Usa1p_Der1p
   KLMA_10653_misf_G4 -> KLMA_10653_misf_G5  (endoplasmic reticulum)

3723. KLMA 10653 ERAD sec Dsk2p Rad23p Uba1p complex
   KLMA 10653 misf G6 -> KLMA 10653 misfolding  (cytoplasm)

3724. KLMA_10653_degradation_misfolding_c
   KLMA 10653 misfolding -> KLMA 10653 subunit  (cytoplasm)

3725. r_KLMA_10653_subunit_degradation
   1899 ATP + 1899 H2O + KLMA 10653 subunit -> 1899 H+ + 1899 ADP + 1899 phosphate + 98 L-glycine + 124 L-serine + 87 L-glutamate + 51 L-glutamine + 59 L-aspartate + 107 L-alanine + 51 L-asparagine + 68 L-arginine + 91 L-threonine + 25 L-cysteine + 18 L-tryptophan + 43 L-methionine + 140 L-leucine + 91 L-valine + 89 L-isoleucine + 85 L-lysine + 46 L-proline + 19 L-histidine + 90 L-phenylalanine + 80 L-tyrosine  (cytoplasm)

3726. KLMA_10653_cycle_accumulation
   KLMA_10653_misf -> KLMA_10653_misf2  (endoplasmic reticulum)

3727. KLMA_10653 Mature
   KLMA_10653[Golgi] -> KLMA 10653 mature[Golgi]  (Golgi)

3728. KLMA_10654_ERAD2B
   KLMA_10654_misf -> KLMA_10654_misf_G1  (endoplasmic reticulum)

3729. KLMA_10654_ER no real function3
   KLMA_10654_misf_G1 -> KLMA_10654_misf_G2  (endoplasmic reticulum)

3730. KLMA_10654_ER no real function4
   KLMA_10654_misf_G2 -> KLMA_10654_misf_G3  (endoplasmic reticulum)

3731. KLMA 10654 GPImisfoldII
   KLMA_10654_misf_G3 -> KLMA_10654_misf_G4  (endoplasmic reticulum)

3732. KLMA_10654_Survaliancecplx formation of misfoled protein_Yos9p_Hrd3p_Hrd1p_Usa1p_Der1p
   KLMA_10654_misf_G4 -> KLMA_10654_misf_G5  (endoplasmic reticulum)

3733. KLMA 10654 ERAD sec Dsk2p Rad23p Uba1p complex
   KLMA 10654 misf G6 -> KLMA 10654 misfolding  (cytoplasm)

3734. KLMA_10654_degradation_misfolding_c
   KLMA 10654 misfolding -> KLMA 10654 subunit  (cytoplasm)

3735. r_KLMA_10654_subunit_degradation
   811 ATP + 811 H2O + KLMA 10654 subunit -> 811 H+ + 811 ADP + 811 phosphate + 34 L-glycine + 68 L-serine + 21 L-glutamate + 15 L-glutamine + 25 L-aspartate + 54 L-alanine + 26 L-asparagine + 27 L-arginine + 29 L-threonine + 9 L-cysteine + 22 L-tryptophan + 18 L-methionine + 56 L-leucine + 45 L-valine + 43 L-isoleucine + 25 L-lysine + 21 L-proline + 9 L-histidine + 45 L-phenylalanine + 33 L-tyrosine  (cytoplasm)

3736. KLMA_10654_cycle_accumulation
   KLMA_10654_misf -> KLMA_10654_misf2  (endoplasmic reticulum)

3737. KLMA_10654 Mature
   KLMA_10654[Golgi] -> KLMA 10654 mature[Golgi]  (Golgi)

3738. KLMA_10655_ERAD2B
   KLMA_10655_misf -> KLMA_10655_misf_G1  (endoplasmic reticulum)

3739. KLMA_10655_ER no real function3
   KLMA_10655_misf_G1 -> KLMA_10655_misf_G2  (endoplasmic reticulum)

3740. KLMA_10655_ER no real function4
   KLMA_10655_misf_G2 -> KLMA_10655_misf_G3  (endoplasmic reticulum)

3741. KLMA 10655 GPImisfoldII
   KLMA_10655_misf_G3 -> KLMA_10655_misf_G4  (endoplasmic reticulum)

3742. KLMA_10655_Survaliancecplx formation of misfoled protein_Yos9p_Hrd3p_Hrd1p_Usa1p_Der1p
   KLMA_10655_misf_G4 -> KLMA_10655_misf_G5  (endoplasmic reticulum)

3743. KLMA 10655 ERAD sec Dsk2p Rad23p Uba1p complex
   KLMA 10655 misf G6 -> KLMA 10655 misfolding  (cytoplasm)

3744. KLMA_10655_degradation_misfolding_c
   KLMA 10655 misfolding -> KLMA 10655 subunit  (cytoplasm)